# Starch and sucrose metabolism - Clostridium botulinum Ba4
KEGG pathway cbi00500
Organism: Clostridium botulinum Ba4 (Prokaryotes > Bacteria > Clostridia > Clostridium)
The steps and any description are KEGG's general ones. This genome's genes are matched to them by orthology.
Class: Metabolism > Carbohydrate metabolism

Reactions:
* D-Glucose 1-phosphate => UDP-glucose. UTP + D-Glucose 1-phosphate <=> Diphosphate + UDP-glucose (R00289, EC 2.7.7.9). Catalysed by UTP--glucose-1-phosphate uridylyltransferase: galU (CLJ_B3379).
* D-Glucose 1-phosphate <=> D-Glucose 6-phosphate (R08639, EC 5.4.2.2). Catalysed by phosphoglucomutase: CLJ_B3381, CLJ_B3958.
* D-Glucose => D-Glucose 6-phosphate. ATP + D-Glucose <=> ADP + D-Glucose 6-phosphate (R00299, EC 2.7.1.2). Catalysed by glucokinase: CLJ_B1711.
* D-Glucose 6-phosphate <=> D-Fructose 6-phosphate (R00771, EC 5.3.1.9). Catalysed by glucose-6-phosphate isomerase: pgi (CLJ_B3559).
* alpha,alpha'-Trehalose 6-phosphate => D-Glucose + D-Glucose 6-phosphate. H2O + alpha,alpha'-Trehalose 6-phosphate <=> D-Glucose + D-Glucose 6-phosphate (R00837, EC 3.2.1.122, 3.2.1.93). Catalysed by trehalose-6-phosphate hydrolase: treC (CLJ_B2193); maltose-6'-phosphate glucosidase: glvA_1 (CLJ_B0332), glvA_2 (CLJ_B0343).
* alpha,alpha-Trehalose => alpha,alpha'-Trehalose 6-phosphate. alpha,alpha-Trehalose + Protein N(pi)-phospho-L-histidine <=> alpha,alpha'-Trehalose 6-phosphate + Protein histidine (R02780, EC 2.7.1.201). Catalysed by sugar PTS system EIIA component: CLJ_B0333, ptbA (CLJ_B3064), CLJ_B0325, CLJ_B0344; trehalose PTS system EIIBC or EIIBCA component: treP (CLJ_B2192).
* Cellobiose => 6-Phospho-beta-D-glucosyl-(1,4)-D-glucose. Protein N(pi)-phospho-L-histidine + Cellobiose <=> Protein histidine + 6-Phospho-beta-D-glucosyl-(1,4)-D-glucose (R11172, EC 2.7.1.205). Catalysed by cellobiose PTS system EIIA component: CLJ_B3642; cellobiose PTS system EIIB component: CLJ_B3643; cellobiose PTS system EIIC component: CLJ_B3645.
* 6-Phospho-beta-D-glucosyl-(1,4)-D-glucose => D-Glucose 6-phosphate + D-Glucose. 6-Phospho-beta-D-glucosyl-(1,4)-D-glucose + H2O <=> D-Glucose + D-Glucose 6-phosphate (R00839, EC 3.2.1.86). Catalysed by 6-phospho-beta-glucosidase: CLJ_B3646; 6-phospho-beta-glucosidase: CLJ_B1242.
* Maltose => D-Glucose. Maltose + H2O <=> 2 D-Glucose (R00028, EC 3.2.1.20). Catalysed by alpha-glucosidase: CLJ_B1712.
* Maltose => Maltose 6'-phosphate. Protein N(pi)-phospho-L-histidine + Maltose <=> Protein histidine + Maltose 6'-phosphate (R04111, EC 2.7.1.208). Catalysed by alpha-glucoside PTS system EIICB component: CLJ_B0331; sugar PTS system EIIA component: CLJ_B0333, ptbA, CLJ_B0325, CLJ_B0344; maltose/glucose PTS system EIICB component: CLJ_B0322, CLJ_B0342; maltose PTS system EIICB or EIICBA component: CLJ_B1713.
* Maltose 6'-phosphate => D-Glucose + D-Glucose 6-phosphate. H2O + Maltose 6'-phosphate <=> D-Glucose + D-Glucose 6-phosphate (R00838, EC 3.2.1.122). Catalysed by maltose-6'-phosphate glucosidase: glvA_1, glvA_2.
* Maltose 6'-phosphate => Maltose. Maltose 6'-phosphate + H2O <=> Maltose + Orthophosphate (R10486, EC 3.1.3.90). Catalysed by maltose 6'-phosphate phosphatase: CLJ_B1714.
* Sucrose => D-Glucose + D-Fructose. Sucrose + H2O <=> D-Fructose + D-Glucose (R00801, EC 3.2.1.20). Catalysed by alpha-glucosidase: CLJ_B1712.
* Sucrose => Sucrose 6-phosphate. Sucrose + Protein N(pi)-phospho-L-histidine <=> Sucrose 6-phosphate + Protein histidine (R00811, EC 2.7.1.211). Catalysed by sucrose PTS system EIIBCA or EIIBC component: CLJ_B1462.
